Riboflavin metabolism in Staphylococcus succinus
Subsystem of KBase model GCF_001902315.1, a genome-scale metabolic model of Staphylococcus succinus. It holds 9 reactions and 5 genes.
The model file names no subsystems; reactions are grouped by the subsystem or pathway that their identifiers have in BiGG, VMH, KEGG or MetaCyc, so a group may be only a fragment of its pathway.

1. D-ribulose 5-phosphate formate-lyase (L-3,4-dihydroxybutan-2-one 4-phosphate-forming), EC 4.1.99.12
   D-Ribulose5-phosphate -> Formate + H+ + 3-4-dihydroxy-2-butanone4-phosphate  (cytosol)
   Genes: BK815_RS01535

2. 5-amino-6-(D-ribitylamino)uracil butanedionetransferase, EC 2.5.1.78
   4--1-D-Ribitylamino-5-aminouracil + 3-4-dihydroxy-2-butanone4-phosphate <-> 2 H2O + Phosphate + H+ + 6-7-Dimethyl-8--1-D-ribityllumazine  (cytosol)
   Genes: BK815_RS01540

3. 6,7-Dimethyl-8-(1-D-ribityl)lumazine:6,7-dimethyl-8-(1-D-ribityl)lumazine 2,3-butanediyltransferase, EC 2.5.1.9
   H+ + 2 6-7-Dimethyl-8--1-D-ribityllumazine -> Riboflavin + 4--1-D-Ribitylamino-5-aminouracil  (cytosol)
   Genes: BK815_RS01530

4. ATP:riboflavin 5'-phosphotransferase, EC 2.7.1.26
   ATP + Riboflavin <-> ADP + FMN + H+  (cytosol)
   Genes: BK815_RS04450

5. ATP:FMN adenylyltransferase, EC 2.7.7.2
   ATP + FMN -> PPi + FAD  (cytosol)
   Genes: BK815_RS04450

6. GTP 7,8-8,9-dihydrolase (diphosphate-forming), EC 3.5.4.25
   3 H2O + GTP -> PPi + Formate + 3 H+ + 2,5-Diamino-6-(5'-phosphoribosylamino)-4-pyrimidineone  (cytosol)
   Genes: BK815_RS01535

7. 2,5-Diamino-6-hydroxy-4-(5-phosphoribosylamino)-pyrimidine 2-aminohydrolase, EC 3.5.4.26
   H2O + H+ + 2,5-Diamino-6-(5'-phosphoribosylamino)-4-pyrimidineone -> NH3 + 5-Amino-6--5-phosphoribosylaminouracil  (cytosol)
   Genes: BK815_RS01525

8. 5-amino-6-(5-phosphoribitylamino)uracil:NADP+ 1'-oxidoreductase, EC 1.1.1.193
   NADP + 5-Amino-6--5-phosphoribitylaminouracil <-> NADPH + H+ + 5-Amino-6--5-phosphoribosylaminouracil  (cytosol)
   Genes: BK815_RS01525

9. pyrimidine phosphatase, EC 3.1.3.-, 3.1.3.104
   H2O + 5-Amino-6--5-phosphoribitylaminouracil -> Phosphate + 4--1-D-Ribitylamino-5-aminouracil  (cytosol)